A_muciniphila (behzadk/ParaGEM): Glycolysis / Gluconeogenesis
Organism: an organism or community that the file does not name
21 reactions and 23 genes.
The model file names no subsystems; reactions are grouped by the subsystem or pathway that their identifiers have in BiGG, VMH, KEGG or MetaCyc, so a group may be only a fragment of its pathway.

reaction | equation | compartment | EC | gene rule | PMID
ALCD2y: Alcohol dehydrogenase (ethanol, NADP) | Ethanol + NADP+ <=> Acetaldehyde + H+ + NADPH | cytosol | 1.1.1.1, 1.1.1.184, 1.1.1.2 | ACD05725_1 | -
ENO: Enolase | D-Glycerate 2-phosphate <=> H2O + Phosphoenolpyruvate | cytosol | 4.2.1.11 | ACD04677_1 or ACD05009_1 | -
PYK: Pyruvate kinase | ADP + H+ + Phosphoenolpyruvate => ATP + Pyruvate | cytosol | 2.7.1.40 | ACD04269_1 or ACD05151_1 | -
PDH: Pyruvate dehydrogenase | CoA + NAD+ + Pyruvate => Acetyl-CoA + CO2 + NADH | cytosol | 2.3.1.12 | ACD04718_1 and ACD04719_1 and ACD04720_1 and ACD05507_1 | -
POR_syn: Pyruvate-ferredoxin oxidoreductase | CoA + Pyruvate + 2 Oxidized ferredoxin => Acetyl-CoA + CO2 + H+ + 2 Reduced ferredoxin | cytosol | 1.2.7.1, 1.2.7.11 | ACD04633_1 | -
G6PI3: Glucose 6 phosphate isomerase | Beta D glucose 6 phosphate <=> D-Fructose 6-phosphate | cytosol | 5.3.1.9 | ACD05788_1 | -
PFK: Phosphofructokinase | ATP + D-Fructose 6-phosphate => ADP + D-Fructose 1,6-bisphosphate + H+ | cytosol | 2.7.1.11 | ACD04054_1 or ACD05303_1 or ACD05489_1 | -
FBA: Fructose-bisphosphate aldolase | D-Fructose 1,6-bisphosphate <=> Dihydroxyacetone phosphate + Glyceraldehyde 3-phosphate | cytosol | 4.1.2.13 | ACD04558_1 | -
TPI: Triose-phosphate isomerase | Dihydroxyacetone phosphate <=> Glyceraldehyde 3-phosphate | cytosol | 5.3.1.1 | ACD04399_1 or ACD05241_1 | -
GAPD: Glyceraldehyde-3-phosphate dehydrogenase | Glyceraldehyde 3-phosphate + NAD+ + Phosphate <=> 3-Phospho-D-glyceroyl phosphate + H+ + NADH | cytosol | 1.2.1.59 | ACD05240_1 | -
PGK: Phosphoglycerate kinase | 3-Phospho-D-glycerate + ATP <=> 3-Phospho-D-glyceroyl phosphate + ADP | cytosol | 2.7.2.3 | ACD05241_1 | -
F6PA: Fructose 6-phosphate aldolase | D-Fructose 6-phosphate <=> Dihydroxyacetone + Glyceraldehyde 3-phosphate | cytosol | 4.1.2 | - | -
PGI: Glucose-6-phosphate isomerase | D-Glucose 6-phosphate <=> D-Fructose 6-phosphate | cytosol | 5.3.1.9 | ACD05788_1 | -
GCCc: Glycine-cleavage complex | NAD+ + Dihydrolipolprotein => H+ + NADH + Lipoylprotein | cytosol | 1.8.1.4 | ACD05507_1 | -
PEPCK_re: PEPCK re | GTP + Oxaloacetate => CO2 + GDP + Phosphoenolpyruvate | cytosol | 4.1.1.32 | ACD05035_1 | -
PGM: Phosphoglycerate mutase | D-Glycerate 2-phosphate <=> 3-Phospho-D-glycerate | cytosol | 5.4.2.12 | ACD04151_1 | -
G6PP: Glucose-6-phosphate phosphatase | D-Glucose 6-phosphate + H2O => D-Glucose + Phosphate | cytosol | 3.1.3.9 | ACD05370_1 | -
HEX1: Hexokinase (D-glucose:ATP) | ATP + D-Glucose => ADP + D-Glucose 6-phosphate + H+ | cytosol | 2.7.1.2 | ACD03942_1 | -
GLCP: Glycogen phosphorylase | Glycogen + Phosphate => D-Glucose 1-phosphate | cytosol | - | ACD04078_1 | -
GLGC: Glucose-1-phosphate adenylyltransferase | ATP + D-Glucose 1-phosphate + H+ => ADPglucose + Diphosphate | cytosol | 2.7.7.27 | - | -
GLCS1: Glycogen synthase (ADPGlc) | ADPglucose => ADP + Glycogen + H+ | cytosol | 2.4.1.21 | - | -